Lysine biosynthesis in Pantoea sp. OXWO6B1
Subsystem of Pantoea_sp_OXWO6B1 (RamanLab/Metabolic-Modelling-of-the-ISS-Microbiome), a genome-scale metabolic model of Pantoea sp. OXWO6B1. It holds 4 reactions and 1 gene.
The model file names no subsystems; reactions are grouped by the subsystem or pathway that their identifiers have in BiGG, VMH, KEGG or MetaCyc, so a group may be only a fragment of its pathway.

1. rxn03012, EC 3.5.99.-
   L-2-Amino-6-oxopimelate → H2O + H+ + tetrahydrodipicolinate  (cytosol)

2. meso-2,6-diaminoheptanedioate carboxy-lyase (L-lysine-forming), EC 4.1.1.20
   H+ + meso-2,6-Diaminopimelate → CO2 + L-Lysine  (cytosol)
   Genes: A6A26_23360

3. UDP-N-acetylmuramoyl-L-alanyl-D-glutamate:(L)-meso-2,6-diaminoheptanedioate gamma-ligase (ADP-forming), EC 6.3.2.13
   ATP + meso-2,6-Diaminopimelate + UDP-N-acetylmuramoyl-L-alanyl-D-glutamate → UDP-N-acetylmuramoyl-L-alanyl-D-gamma-glutamyl-meso-2-6-diaminopimelate + Phosphate + ADP + H+  (cytosol)

4. UDP-N-acetylmuramoyl-L-alanyl-D-glutamyl-meso-2,6-diaminoheptanedioate:D-alanyl-D-alanine ligase(ADP-forming), EC 6.3.2.10, 6.3.2.15
   Ala-Ala + UDP-N-acetylmuramoyl-L-alanyl-D-gamma-glutamyl-meso-2-6-diaminopimelate + ATP → H+ + ADP + UDP-N-acetylmuramoyl-L-alanyl-D-glutamyl-6-carboxy-L-lysyl-D-alanyl- D-alanine + Phosphate  (cytosol)